Path2Models BMID000000141411: Various types of N-glycan biosynthesis
Organism: Thermoplasma volcanium (strain ATCC 51530 / DSM 4299 / JCM 9571 / NBRC 15438 / GSS1)
1 reaction and 1 gene.
The model assigns no subsystems; reactions are grouped by the KEGG pathway of their KEGG reaction, so a group may be only a fragment of its pathway. Arrows are two-way because the pipeline did not curate directions.

reaction | equation | compartment | EC | gene rule | PMID
MNXR36248_i: R05976_c | Dolichyl diphosphate + MNXM9288 <-> Protein asparagine + MNXM9308 | intracellular | 2.4.99.18 | TVG_RS06495 | -